One subsystem of AGORA2 Escherichia coli 99 0839, a genome-scale metabolic model of Escherichia coli 99 0839, version 2.01: 5 reactions and 6 genes.

1. 6-phospho-3-hexuloisomerase, EC 5.3.1.27
   D-arabino-6-Phospho-hex-3-ulose <=> D-Fructose 6-phosphate  (cytosol)
   Genes: BC42_RS04310 or WP_001149589.1
   MetaNetX MNXR85335

2. alpha,beta-Dihydroxyethyl-TPP:formaldehyde glycolaldehydetransferase
   alpha,beta-Dihydroxyethyl-ThDP + formaldehyde <=> glycerone + H+ + Thiamine diphosphate  (cytosol)
   Genes: WP_000006821.1

3. D-Xylulose-5-phosphate:formaldehyde glycolaldehydetransferase
   formaldehyde + D-xylulose 5-phosphate(2-) <=> glycerone + Glyceraldehyde 3-phosphate  (cytosol)
   Genes: WP_000006821.1

4. formaldehyde dehydrogenase, EC 1.1.1, 1.1.1.284
   hydroxymethylglutathione + NAD+ <=> S-formylglutathionate(1-) + H+ + NADH  (cytosol)
   Genes: BC42_RS21040 or WP_000842102.1
   MetaNetX MNXR2062

5. S-(hydroxymethyl)glutathione:NADP+ oxidoreductase, EC 1.1.1.284
   S-(hydroxymethyl)glutathione(1-) + NADP+ <=> S-formylglutathionate(1-) + H+ + NADPH  (cytosol)
   Genes: WP_000646142.1 or (WP_000842102.1 or BC42_RS21040)
   MetaNetX MNXR8605

Subsystem: Methane metabolism